One subsystem of Latilactobacillus_curvatus_ELA204033_testmultiplegenomes (TheMEMOLab/SalmonMicrobialGenomeAtlas_SMGA), a genome-scale metabolic model of Latilactobacillus curvatus: 3 reactions and 3 genes.
The model file names no subsystems; reactions are grouped by the subsystem or pathway that their identifiers have in BiGG, VMH, KEGG or MetaCyc, so a group may be only a fragment of its pathway.

reaction | equation | compartment | EC | gene rule | PMID
glutamate racemase | L-Glutamate <=> D-Glutamate | cytosol | 5.1.1.3 | Latilactobacillus_curvatus_ELA204033__testmultiplegenomes.RAST.CDS.480 | -
UDP N acetylmuramoyl L alanine D glutamate ligaseADP forming | ATP + D-Glutamate + UDP-N-acetylmuramoyl-L-alanine => ADP + Phosphate + H+ + UDP-N-acetylmuramoyl-L-alanyl-D-glutamate | cytosol | 6.3.2.9 | Latilactobacillus_curvatus_ELA204033__testmultiplegenomes.RAST.CDS.1541 | -
UDP N acetylmuramate L alanine ligase ADP forming | ATP + L-Alanine + UDP-N-acetylmuramate => ADP + Phosphate + H+ + UDP-N-acetylmuramoyl-L-alanine | cytosol | 6.3.2.8 | Latilactobacillus_curvatus_ELA204033__testmultiplegenomes.RAST.CDS.702 | -

Genes: Latilactobacillus_curvatus_ELA204033__testmultiplegenomes.RAST.CDS.480, Latilactobacillus_curvatus_ELA204033__testmultiplegenomes.RAST.CDS.1541, Latilactobacillus_curvatus_ELA204033__testmultiplegenomes.RAST.CDS.702

Subsystem: D-Glutamine and D-glutamate metabolism